modelKMX_Amylase (edkerk/pcSecYeastSpecies): Transport (part 41 of 102)
Organism: an organism or community that the file does not name
21476 reactions and 269 genes.
The model file names no subsystems; reactions are grouped by the subsystem or pathway that their identifiers have in BiGG, VMH, KEGG or MetaCyc, so a group may be only a fragment of its pathway.

- KLMA 50274 folding [mitochondrion] => r 1519 7 rvs complex [cytoplasm]. r_1519_7_rvs_complex_formation, no gene assigned.
- KLMA_20691_folding [endoplasmic reticulum] => r 1528 1 fwd complex [cytoplasm]. r_1528_1_fwd_complex_formation, no gene assigned.
- KLMA_20691_folding [endoplasmic reticulum] => r 1528 1 rvs complex [cytoplasm]. r_1528_1_rvs_complex_formation, no gene assigned.
- KLMA 10712 folding [mitochondrion] => r 1528 6 fwd complex [cytoplasm]. r_1528_6_fwd_complex_formation, no gene assigned.
- KLMA 10712 folding [mitochondrion] => r 1528 6 rvs complex [cytoplasm]. r_1528_6_rvs_complex_formation, no gene assigned.
- KLMA 50274 folding [mitochondrion] => r 1528 7 fwd complex [cytoplasm]. r_1528_7_fwd_complex_formation, no gene assigned.
- KLMA 50274 folding [mitochondrion] => r 1528 7 rvs complex [cytoplasm]. r_1528_7_rvs_complex_formation, no gene assigned.
- KLMA_20691_folding [endoplasmic reticulum] => r 1544 1 fwd complex [cytoplasm]. r_1544_1_fwd_complex_formation, no gene assigned.
- KLMA_20691_folding [endoplasmic reticulum] => r 1544 1 rvs complex [cytoplasm]. r_1544_1_rvs_complex_formation, no gene assigned.
- KLMA 10712 folding [mitochondrion] => r 1544 6 fwd complex [cytoplasm]. r_1544_6_fwd_complex_formation, no gene assigned.
- KLMA 10712 folding [mitochondrion] => r 1544 6 rvs complex [cytoplasm]. r_1544_6_rvs_complex_formation, no gene assigned.
- KLMA 50274 folding [mitochondrion] => r 1544 7 fwd complex [cytoplasm]. r_1544_7_fwd_complex_formation, no gene assigned.
- KLMA 50274 folding [mitochondrion] => r 1544 7 rvs complex [cytoplasm]. r_1544_7_rvs_complex_formation, no gene assigned.
- KLMA 10712 folding [mitochondrion] => r 1554 12 fwd complex [cytoplasm]. r_1554_12_fwd_complex_formation, no gene assigned.
- KLMA 10712 folding [mitochondrion] => r 1554 12 rvs complex [cytoplasm]. r_1554_12_rvs_complex_formation, no gene assigned.
- KLMA 50274 folding [mitochondrion] => r 1554 13 fwd complex [cytoplasm]. r_1554_13_fwd_complex_formation, no gene assigned.
- KLMA 50274 folding [mitochondrion] => r 1554 13 rvs complex [cytoplasm]. r_1554_13_rvs_complex_formation, no gene assigned.
- KLMA_20691_folding [endoplasmic reticulum] => r 1554 6 fwd complex [cytoplasm]. r_1554_6_fwd_complex_formation, no gene assigned.
- KLMA_20691_folding [endoplasmic reticulum] => r 1554 6 rvs complex [cytoplasm]. r_1554_6_rvs_complex_formation, no gene assigned.
- KLMA_10102_folding [vacuolar membrane] => r 1559 3 complex [cytoplasm]. r_1559_3_complex_formation, no gene assigned.
- KLMA_70424_folding [vacuolar membrane] => r 1559 4 complex [cytoplasm]. r_1559_4_complex_formation, no gene assigned.
- KLMA_80233_folding [vacuolar membrane] => r 1559 5 complex [cytoplasm]. r_1559_5_complex_formation, no gene assigned.
- KLMA_10102_folding [vacuolar membrane] => r 1560 3 complex [cytoplasm]. r_1560_3_complex_formation, no gene assigned.
- KLMA_70424_folding [vacuolar membrane] => r 1560 4 complex [cytoplasm]. r_1560_4_complex_formation, no gene assigned.
- KLMA_80233_folding [vacuolar membrane] => r 1560 5 complex [cytoplasm]. r_1560_5_complex_formation, no gene assigned.
- KLMA_20691_folding [endoplasmic reticulum] => r 1565 1 fwd complex [cytoplasm]. r_1565_1_fwd_complex_formation, no gene assigned.
- KLMA_20691_folding [endoplasmic reticulum] => r 1565 1 rvs complex [cytoplasm]. r_1565_1_rvs_complex_formation, no gene assigned.
- KLMA 10712 folding [mitochondrion] => r 1565 6 fwd complex [cytoplasm]. r_1565_6_fwd_complex_formation, no gene assigned.
- KLMA 10712 folding [mitochondrion] => r 1565 6 rvs complex [cytoplasm]. r_1565_6_rvs_complex_formation, no gene assigned.
- KLMA 50274 folding [mitochondrion] => r 1565 7 fwd complex [cytoplasm]. r_1565_7_fwd_complex_formation, no gene assigned.
- KLMA 50274 folding [mitochondrion] => r 1565 7 rvs complex [cytoplasm]. r_1565_7_rvs_complex_formation, no gene assigned.
- KLMA_20691_folding [endoplasmic reticulum] => r 1566 2 fwd complex [cytoplasm]. r_1566_2_fwd_complex_formation, no gene assigned.
- KLMA_20691_folding [endoplasmic reticulum] => r 1566 2 rvs complex [cytoplasm]. r_1566_2_rvs_complex_formation, no gene assigned.
- KLMA 10712 folding [mitochondrion] => r 1566 7 fwd complex [cytoplasm]. r_1566_7_fwd_complex_formation, no gene assigned.
- KLMA 10712 folding [mitochondrion] => r 1566 7 rvs complex [cytoplasm]. r_1566_7_rvs_complex_formation, no gene assigned.
- KLMA 50274 folding [mitochondrion] => r 1566 8 fwd complex [cytoplasm]. r_1566_8_fwd_complex_formation, no gene assigned.
- KLMA 50274 folding [mitochondrion] => r 1566 8 rvs complex [cytoplasm]. r_1566_8_rvs_complex_formation, no gene assigned.
- KLMA_20691_folding [endoplasmic reticulum] => r 1570 1 fwd complex [cytoplasm]. r_1570_1_fwd_complex_formation, no gene assigned.
- KLMA_20691_folding [endoplasmic reticulum] => r 1570 1 rvs complex [cytoplasm]. r_1570_1_rvs_complex_formation, no gene assigned.
- KLMA 10712 folding [mitochondrion] => r 1570 6 fwd complex [cytoplasm]. r_1570_6_fwd_complex_formation, no gene assigned.
- KLMA 10712 folding [mitochondrion] => r 1570 6 rvs complex [cytoplasm]. r_1570_6_rvs_complex_formation, no gene assigned.
- KLMA 50274 folding [mitochondrion] => r 1570 7 fwd complex [cytoplasm]. r_1570_7_fwd_complex_formation, no gene assigned.
- KLMA 50274 folding [mitochondrion] => r 1570 7 rvs complex [cytoplasm]. r_1570_7_rvs_complex_formation, no gene assigned.
- KLMA_20691_folding [endoplasmic reticulum] => r 1571 1 fwd complex [cytoplasm]. r_1571_1_fwd_complex_formation, no gene assigned.
- KLMA_20691_folding [endoplasmic reticulum] => r 1571 1 rvs complex [cytoplasm]. r_1571_1_rvs_complex_formation, no gene assigned.
- KLMA 10712 folding [mitochondrion] => r 1571 6 fwd complex [cytoplasm]. r_1571_6_fwd_complex_formation, no gene assigned.
- KLMA 10712 folding [mitochondrion] => r 1571 6 rvs complex [cytoplasm]. r_1571_6_rvs_complex_formation, no gene assigned.
- KLMA 50274 folding [mitochondrion] => r 1571 7 fwd complex [cytoplasm]. r_1571_7_fwd_complex_formation, no gene assigned.
- KLMA 50274 folding [mitochondrion] => r 1571 7 rvs complex [cytoplasm]. r_1571_7_rvs_complex_formation, no gene assigned.
- KLMA_20691_folding [endoplasmic reticulum] => r 1573 1 fwd complex [cytoplasm]. r_1573_1_fwd_complex_formation, no gene assigned.
- KLMA_20691_folding [endoplasmic reticulum] => r 1573 1 rvs complex [cytoplasm]. r_1573_1_rvs_complex_formation, no gene assigned.
- KLMA 10712 folding [mitochondrion] => r 1573 5 fwd complex [cytoplasm]. r_1573_5_fwd_complex_formation, no gene assigned.
- KLMA 10712 folding [mitochondrion] => r 1573 5 rvs complex [cytoplasm]. r_1573_5_rvs_complex_formation, no gene assigned.
- KLMA 50274 folding [mitochondrion] => r 1573 6 fwd complex [cytoplasm]. r_1573_6_fwd_complex_formation, no gene assigned.
- KLMA 50274 folding [mitochondrion] => r 1573 6 rvs complex [cytoplasm]. r_1573_6_rvs_complex_formation, no gene assigned.
- KLMA_20691_folding [endoplasmic reticulum] => r 1580 1 fwd complex [cytoplasm]. r_1580_1_fwd_complex_formation, no gene assigned.
- KLMA_20691_folding [endoplasmic reticulum] => r 1580 1 rvs complex [cytoplasm]. r_1580_1_rvs_complex_formation, no gene assigned.
- KLMA 10712 folding [mitochondrion] => r 1580 6 fwd complex [cytoplasm]. r_1580_6_fwd_complex_formation, no gene assigned.
- KLMA 10712 folding [mitochondrion] => r 1580 6 rvs complex [cytoplasm]. r_1580_6_rvs_complex_formation, no gene assigned.
- KLMA 50274 folding [mitochondrion] => r 1580 7 fwd complex [cytoplasm]. r_1580_7_fwd_complex_formation, no gene assigned.
- KLMA 50274 folding [mitochondrion] => r 1580 7 rvs complex [cytoplasm]. r_1580_7_rvs_complex_formation, no gene assigned.
- KLMA 30224 folding [nucleus] => r 1591 3 fwd complex [cytoplasm]. r_1591_3_fwd_complex_formation, no gene assigned.
- KLMA 30224 folding [nucleus] => r 1591 3 rvs complex [cytoplasm]. r_1591_3_rvs_complex_formation, no gene assigned.
- KLMA 50469 folding [mitochondrion] => r 1591 4 fwd complex [cytoplasm]. r_1591_4_fwd_complex_formation, no gene assigned.
- KLMA 50469 folding [mitochondrion] => r 1591 4 rvs complex [cytoplasm]. r_1591_4_rvs_complex_formation, no gene assigned.
- KLMA_20691_folding [endoplasmic reticulum] => r 1608 1 fwd complex [cytoplasm]. r_1608_1_fwd_complex_formation, no gene assigned.
- KLMA_20691_folding [endoplasmic reticulum] => r 1608 1 rvs complex [cytoplasm]. r_1608_1_rvs_complex_formation, no gene assigned.
- KLMA 10712 folding [mitochondrion] => r 1608 8 fwd complex [cytoplasm]. r_1608_8_fwd_complex_formation, no gene assigned.
- KLMA 10712 folding [mitochondrion] => r 1608 8 rvs complex [cytoplasm]. r_1608_8_rvs_complex_formation, no gene assigned.
- KLMA 50274 folding [mitochondrion] => r 1608 9 fwd complex [cytoplasm]. r_1608_9_fwd_complex_formation, no gene assigned.
- KLMA 50274 folding [mitochondrion] => r 1608 9 rvs complex [cytoplasm]. r_1608_9_rvs_complex_formation, no gene assigned.
- KLMA_20691_folding [endoplasmic reticulum] => r 1610 1 fwd complex [cytoplasm]. r_1610_1_fwd_complex_formation, no gene assigned.
- KLMA_20691_folding [endoplasmic reticulum] => r 1610 1 rvs complex [cytoplasm]. r_1610_1_rvs_complex_formation, no gene assigned.
- KLMA 10712 folding [mitochondrion] => r 1610 6 fwd complex [cytoplasm]. r_1610_6_fwd_complex_formation, no gene assigned.
- KLMA 10712 folding [mitochondrion] => r 1610 6 rvs complex [cytoplasm]. r_1610_6_rvs_complex_formation, no gene assigned.
- KLMA 50274 folding [mitochondrion] => r 1610 7 fwd complex [cytoplasm]. r_1610_7_fwd_complex_formation, no gene assigned.
- KLMA 50274 folding [mitochondrion] => r 1610 7 rvs complex [cytoplasm]. r_1610_7_rvs_complex_formation, no gene assigned.
- KLMA_20691_folding [endoplasmic reticulum] => r 1624 1 fwd complex [cytoplasm]. r_1624_1_fwd_complex_formation, no gene assigned.
- KLMA_20691_folding [endoplasmic reticulum] => r 1624 1 rvs complex [cytoplasm]. r_1624_1_rvs_complex_formation, no gene assigned.
- KLMA 10712 folding [mitochondrion] => r 1624 5 fwd complex [cytoplasm]. r_1624_5_fwd_complex_formation, no gene assigned.
- KLMA 10712 folding [mitochondrion] => r 1624 5 rvs complex [cytoplasm]. r_1624_5_rvs_complex_formation, no gene assigned.
- KLMA 50274 folding [mitochondrion] => r 1624 6 fwd complex [cytoplasm]. r_1624_6_fwd_complex_formation, no gene assigned.
- KLMA 50274 folding [mitochondrion] => r 1624 6 rvs complex [cytoplasm]. r_1624_6_rvs_complex_formation, no gene assigned.
- KLMA 10712 folding [mitochondrion] => r 1631 11 fwd complex [cytoplasm]. r_1631_11_fwd_complex_formation, no gene assigned.
- KLMA 10712 folding [mitochondrion] => r 1631 11 rvs complex [cytoplasm]. r_1631_11_rvs_complex_formation, no gene assigned.
- KLMA 50274 folding [mitochondrion] => r 1631 12 fwd complex [cytoplasm]. r_1631_12_fwd_complex_formation, no gene assigned.
- KLMA 50274 folding [mitochondrion] => r 1631 12 rvs complex [cytoplasm]. r_1631_12_rvs_complex_formation, no gene assigned.
- KLMA_70045_folding [endoplasmic reticulum] => r 1631 4 fwd complex [cytoplasm]. r_1631_4_fwd_complex_formation, no gene assigned.
- KLMA_70045_folding [endoplasmic reticulum] => r 1631 4 rvs complex [cytoplasm]. r_1631_4_rvs_complex_formation, no gene assigned.
- KLMA_20691_folding [endoplasmic reticulum] => r 1631 7 fwd complex [cytoplasm]. r_1631_7_fwd_complex_formation, no gene assigned.
- KLMA_20691_folding [endoplasmic reticulum] => r 1631 7 rvs complex [cytoplasm]. r_1631_7_rvs_complex_formation, no gene assigned.
- KLMA_20691_folding [endoplasmic reticulum] => r 1639 1 fwd complex [cytoplasm]. r_1639_1_fwd_complex_formation, no gene assigned.
- KLMA_20691_folding [endoplasmic reticulum] => r 1639 1 rvs complex [cytoplasm]. r_1639_1_rvs_complex_formation, no gene assigned.
- KLMA 10712 folding [mitochondrion] => r 1639 6 fwd complex [cytoplasm]. r_1639_6_fwd_complex_formation, no gene assigned.
- KLMA 10712 folding [mitochondrion] => r 1639 6 rvs complex [cytoplasm]. r_1639_6_rvs_complex_formation, no gene assigned.
- KLMA 50274 folding [mitochondrion] => r 1639 7 fwd complex [cytoplasm]. r_1639_7_fwd_complex_formation, no gene assigned.
- KLMA 50274 folding [mitochondrion] => r 1639 7 rvs complex [cytoplasm]. r_1639_7_rvs_complex_formation, no gene assigned.
- KLMA_20691_folding [endoplasmic reticulum] => r 1646 1 fwd complex [cytoplasm]. r_1646_1_fwd_complex_formation, no gene assigned.
- KLMA_20691_folding [endoplasmic reticulum] => r 1646 1 rvs complex [cytoplasm]. r_1646_1_rvs_complex_formation, no gene assigned.
- KLMA 10712 folding [mitochondrion] => r 1646 6 fwd complex [cytoplasm]. r_1646_6_fwd_complex_formation, no gene assigned.
- KLMA 10712 folding [mitochondrion] => r 1646 6 rvs complex [cytoplasm]. r_1646_6_rvs_complex_formation, no gene assigned.
- KLMA 50274 folding [mitochondrion] => r 1646 7 fwd complex [cytoplasm]. r_1646_7_fwd_complex_formation, no gene assigned.
- KLMA 50274 folding [mitochondrion] => r 1646 7 rvs complex [cytoplasm]. r_1646_7_rvs_complex_formation, no gene assigned.
- KLMA_20691_folding [endoplasmic reticulum] => r 1653 1 fwd complex [cytoplasm]. r_1653_1_fwd_complex_formation, no gene assigned.
- KLMA_20691_folding [endoplasmic reticulum] => r 1653 1 rvs complex [cytoplasm]. r_1653_1_rvs_complex_formation, no gene assigned.
- KLMA 10712 folding [mitochondrion] => r 1653 6 fwd complex [cytoplasm]. r_1653_6_fwd_complex_formation, no gene assigned.
- KLMA 10712 folding [mitochondrion] => r 1653 6 rvs complex [cytoplasm]. r_1653_6_rvs_complex_formation, no gene assigned.
- KLMA 50274 folding [mitochondrion] => r 1653 7 fwd complex [cytoplasm]. r_1653_7_fwd_complex_formation, no gene assigned.
- KLMA 50274 folding [mitochondrion] => r 1653 7 rvs complex [cytoplasm]. r_1653_7_rvs_complex_formation, no gene assigned.
- KLMA_20691_folding [endoplasmic reticulum] => r 1668 1 fwd complex [cytoplasm]. r_1668_1_fwd_complex_formation, no gene assigned.
- KLMA_20691_folding [endoplasmic reticulum] => r 1668 1 rvs complex [cytoplasm]. r_1668_1_rvs_complex_formation, no gene assigned.
- KLMA 10712 folding [mitochondrion] => r 1668 7 fwd complex [cytoplasm]. r_1668_7_fwd_complex_formation, no gene assigned.
- KLMA 10712 folding [mitochondrion] => r 1668 7 rvs complex [cytoplasm]. r_1668_7_rvs_complex_formation, no gene assigned.
- KLMA 50274 folding [mitochondrion] => r 1668 8 fwd complex [cytoplasm]. r_1668_8_fwd_complex_formation, no gene assigned.
- KLMA 50274 folding [mitochondrion] => r 1668 8 rvs complex [cytoplasm]. r_1668_8_rvs_complex_formation, no gene assigned.
- KLMA_20691_folding [endoplasmic reticulum] => r 1673 1 fwd complex [cytoplasm]. r_1673_1_fwd_complex_formation, no gene assigned.
- KLMA_20691_folding [endoplasmic reticulum] => r 1673 1 rvs complex [cytoplasm]. r_1673_1_rvs_complex_formation, no gene assigned.
- KLMA 10712 folding [mitochondrion] => r 1673 5 fwd complex [cytoplasm]. r_1673_5_fwd_complex_formation, no gene assigned.
- KLMA 10712 folding [mitochondrion] => r 1673 5 rvs complex [cytoplasm]. r_1673_5_rvs_complex_formation, no gene assigned.
- KLMA 50274 folding [mitochondrion] => r 1673 6 fwd complex [cytoplasm]. r_1673_6_fwd_complex_formation, no gene assigned.
- KLMA 50274 folding [mitochondrion] => r 1673 6 rvs complex [cytoplasm]. r_1673_6_rvs_complex_formation, no gene assigned.
- KLMA_20691_folding [endoplasmic reticulum] => r 1678 1 fwd complex [cytoplasm]. r_1678_1_fwd_complex_formation, no gene assigned.
- KLMA_20691_folding [endoplasmic reticulum] => r 1678 1 rvs complex [cytoplasm]. r_1678_1_rvs_complex_formation, no gene assigned.
- KLMA 10712 folding [mitochondrion] => r 1678 6 fwd complex [cytoplasm]. r_1678_6_fwd_complex_formation, no gene assigned.
- KLMA 10712 folding [mitochondrion] => r 1678 6 rvs complex [cytoplasm]. r_1678_6_rvs_complex_formation, no gene assigned.
- KLMA 50274 folding [mitochondrion] => r 1678 7 fwd complex [cytoplasm]. r_1678_7_fwd_complex_formation, no gene assigned.
- KLMA 50274 folding [mitochondrion] => r 1678 7 rvs complex [cytoplasm]. r_1678_7_rvs_complex_formation, no gene assigned.
- KLMA_20691_folding [endoplasmic reticulum] => r 1687 1 fwd complex [cytoplasm]. r_1687_1_fwd_complex_formation, no gene assigned.
- KLMA_20691_folding [endoplasmic reticulum] => r 1687 1 rvs complex [cytoplasm]. r_1687_1_rvs_complex_formation, no gene assigned.
- KLMA 10712 folding [mitochondrion] => r 1687 6 fwd complex [cytoplasm]. r_1687_6_fwd_complex_formation, no gene assigned.
- KLMA 10712 folding [mitochondrion] => r 1687 6 rvs complex [cytoplasm]. r_1687_6_rvs_complex_formation, no gene assigned.
- KLMA 50274 folding [mitochondrion] => r 1687 7 fwd complex [cytoplasm]. r_1687_7_fwd_complex_formation, no gene assigned.
- KLMA 50274 folding [mitochondrion] => r 1687 7 rvs complex [cytoplasm]. r_1687_7_rvs_complex_formation, no gene assigned.
- KLMA_20691_folding [endoplasmic reticulum] => r 1695 1 fwd complex [cytoplasm]. r_1695_1_fwd_complex_formation, no gene assigned.
- KLMA_20691_folding [endoplasmic reticulum] => r 1695 1 rvs complex [cytoplasm]. r_1695_1_rvs_complex_formation, no gene assigned.
- KLMA 10712 folding [mitochondrion] => r 1695 5 fwd complex [cytoplasm]. r_1695_5_fwd_complex_formation, no gene assigned.
- KLMA 10712 folding [mitochondrion] => r 1695 5 rvs complex [cytoplasm]. r_1695_5_rvs_complex_formation, no gene assigned.
- KLMA 50274 folding [mitochondrion] => r 1695 6 fwd complex [cytoplasm]. r_1695_6_fwd_complex_formation, no gene assigned.
- KLMA 50274 folding [mitochondrion] => r 1695 6 rvs complex [cytoplasm]. r_1695_6_rvs_complex_formation, no gene assigned.
- KLMA_20691_folding [endoplasmic reticulum] => r 1700 1 fwd complex [cytoplasm]. r_1700_1_fwd_complex_formation, no gene assigned.
- KLMA_20691_folding [endoplasmic reticulum] => r 1700 1 rvs complex [cytoplasm]. r_1700_1_rvs_complex_formation, no gene assigned.
- KLMA 10712 folding [mitochondrion] => r 1700 7 fwd complex [cytoplasm]. r_1700_7_fwd_complex_formation, no gene assigned.
- KLMA 10712 folding [mitochondrion] => r 1700 7 rvs complex [cytoplasm]. r_1700_7_rvs_complex_formation, no gene assigned.
- KLMA 50274 folding [mitochondrion] => r 1700 8 fwd complex [cytoplasm]. r_1700_8_fwd_complex_formation, no gene assigned.
- KLMA 50274 folding [mitochondrion] => r 1700 8 rvs complex [cytoplasm]. r_1700_8_rvs_complex_formation, no gene assigned.
- KLMA_20691_folding [endoplasmic reticulum] => r 1702 1 fwd complex [cytoplasm]. r_1702_1_fwd_complex_formation, no gene assigned.
- KLMA_20691_folding [endoplasmic reticulum] => r 1702 1 rvs complex [cytoplasm]. r_1702_1_rvs_complex_formation, no gene assigned.
- KLMA 10712 folding [mitochondrion] => r 1702 6 fwd complex [cytoplasm]. r_1702_6_fwd_complex_formation, no gene assigned.
- KLMA 10712 folding [mitochondrion] => r 1702 6 rvs complex [cytoplasm]. r_1702_6_rvs_complex_formation, no gene assigned.
- KLMA 50274 folding [mitochondrion] => r 1702 7 fwd complex [cytoplasm]. r_1702_7_fwd_complex_formation, no gene assigned.
- KLMA 50274 folding [mitochondrion] => r 1702 7 rvs complex [cytoplasm]. r_1702_7_rvs_complex_formation, no gene assigned.
- KLMA 30672 folding [vacuole] => r 1705 2 fwd complex [cytoplasm]. r_1705_2_fwd_complex_formation, no gene assigned.
- KLMA 30672 folding [vacuole] => r 1705 2 rvs complex [cytoplasm]. r_1705_2_rvs_complex_formation, no gene assigned.
- KLMA_20691_folding [endoplasmic reticulum] => r 1706 1 fwd complex [cytoplasm]. r_1706_1_fwd_complex_formation, no gene assigned.
- KLMA_20691_folding [endoplasmic reticulum] => r 1706 1 rvs complex [cytoplasm]. r_1706_1_rvs_complex_formation, no gene assigned.
- KLMA 10712 folding [mitochondrion] => r 1706 5 fwd complex [cytoplasm]. r_1706_5_fwd_complex_formation, no gene assigned.
- KLMA 10712 folding [mitochondrion] => r 1706 5 rvs complex [cytoplasm]. r_1706_5_rvs_complex_formation, no gene assigned.
- KLMA 50274 folding [mitochondrion] => r 1706 6 fwd complex [cytoplasm]. r_1706_6_fwd_complex_formation, no gene assigned.
- KLMA 50274 folding [mitochondrion] => r 1706 6 rvs complex [cytoplasm]. r_1706_6_rvs_complex_formation, no gene assigned.
- KLMA_20691_folding [endoplasmic reticulum] => r 1708 1 fwd complex [cytoplasm]. r_1708_1_fwd_complex_formation, no gene assigned.
- KLMA_20691_folding [endoplasmic reticulum] => r 1708 1 rvs complex [cytoplasm]. r_1708_1_rvs_complex_formation, no gene assigned.
- KLMA_20368_folding [endoplasmic reticulum] => r 1708 2 fwd complex [cytoplasm]. r_1708_2_fwd_complex_formation, no gene assigned.
- KLMA_20368_folding [endoplasmic reticulum] => r 1708 2 rvs complex [cytoplasm]. r_1708_2_rvs_complex_formation, no gene assigned.
- KLMA_10598_folding [endoplasmic reticulum] => r 1708 4 fwd complex [cytoplasm]. r_1708_4_fwd_complex_formation, no gene assigned.
- KLMA_10598_folding [endoplasmic reticulum] => r 1708 4 rvs complex [cytoplasm]. r_1708_4_rvs_complex_formation, no gene assigned.
- KLMA 10712 folding [mitochondrion] => r 1708 8 fwd complex [cytoplasm]. r_1708_8_fwd_complex_formation, no gene assigned.
- KLMA 10712 folding [mitochondrion] => r 1708 8 rvs complex [cytoplasm]. r_1708_8_rvs_complex_formation, no gene assigned.
- KLMA 50274 folding [mitochondrion] => r 1708 9 fwd complex [cytoplasm]. r_1708_9_fwd_complex_formation, no gene assigned.
- KLMA 50274 folding [mitochondrion] => r 1708 9 rvs complex [cytoplasm]. r_1708_9_rvs_complex_formation, no gene assigned.
- KLMA_20691_folding [endoplasmic reticulum] => r 1719 1 fwd complex [cytoplasm]. r_1719_1_fwd_complex_formation, no gene assigned.
- KLMA_20691_folding [endoplasmic reticulum] => r 1719 1 rvs complex [cytoplasm]. r_1719_1_rvs_complex_formation, no gene assigned.
- KLMA 10712 folding [mitochondrion] => r 1719 6 fwd complex [cytoplasm]. r_1719_6_fwd_complex_formation, no gene assigned.
- KLMA 10712 folding [mitochondrion] => r 1719 6 rvs complex [cytoplasm]. r_1719_6_rvs_complex_formation, no gene assigned.
- KLMA 50274 folding [mitochondrion] => r 1719 7 fwd complex [cytoplasm]. r_1719_7_fwd_complex_formation, no gene assigned.
- KLMA 50274 folding [mitochondrion] => r 1719 7 rvs complex [cytoplasm]. r_1719_7_rvs_complex_formation, no gene assigned.
- H2O [cytoplasm] + KLMA 10005 translocate 3 [cytoplasm] => KLMA_10005 [endoplasmic reticulum] + KLMA_10005_sp [endoplasmic reticulum]. KLMA_10005 Signal peptidase, no gene assigned.
- KLMA_10005_sp [endoplasmic reticulum] => KLMA 10005 sp [cytoplasm]. KLMA_10005_export sp to cytosol, no gene assigned.
- 8 Ubiquitin for Transfer [cytoplasm] + KLMA_10005_GPI_G6_M9_misf_G5 [endoplasmic reticulum] => 8 Ubiquitin [cytoplasm] + KLMA 10005 GPI G6 M9 misf G6 [cytoplasm]. KLMA_10005_GPI_G6_M9_Survaliancecplx formation of misfoled protein_Yos9p_Hrd1p_Hrd3p, no gene assigned.
- KLMA 10005 GPI G6 M9 misf G6 [cytoplasm] => 4 N-acetyl-alpha-D-glucosamine 1-phosphate [cytoplasm] + 14 D-mannose [endoplasmic reticulum] + KLMA 10005 misfolding [cytoplasm]. KLMA 10005 GPI G6 M9 ERAD sec Dsk2p Rad23p Png1p Uba1p complex, no gene assigned.
- H2O [cytoplasm] + GTP [cytoplasm] + KLMA 10005 GPI G6 M8 GNG G4 mature[Golgi] [Golgi] => H+ [cytoplasm] + phosphate [cytoplasm] + GDP [cytoplasm] + KLMA_10005_folding [cell envelope]. KLMA 10005 GPI G6 M8 GNG G4 mature LDSV Arf1p Sec3p Sec5p Sec6p Sec8p Sec10p Sec15p Exo70p Exo84p Sec4p Chc1p Clc1p, no gene assigned.
- KLMA_10005_folding [cell envelope] => r 1318 9 complex [cytoplasm]. r_1318_9_complex_formation, no gene assigned.
- KLMA_10005_folding [cell envelope] => r 1319 9 fwd complex [cytoplasm]. r_1319_9_fwd_complex_formation, no gene assigned.
- KLMA_10005_folding [cell envelope] => r 1319 9 rvs complex [cytoplasm]. r_1319_9_rvs_complex_formation, no gene assigned.
- KLMA_10005_folding [cell envelope] => r 1327 9 complex [cytoplasm]. r_1327_9_complex_formation, no gene assigned.
- KLMA_10005_folding [cell envelope] => r 1330 9 complex [cytoplasm]. r_1330_9_complex_formation, no gene assigned.
- KLMA_10005_folding [cell envelope] => r 1332 4 complex [cytoplasm]. r_1332_4_complex_formation, no gene assigned.
- KLMA_10005_folding [cell envelope] => r 1342 9 complex [cytoplasm]. r_1342_9_complex_formation, no gene assigned.
- KLMA_10005_folding [cell envelope] => r 1345 4 complex [cytoplasm]. r_1345_4_complex_formation, no gene assigned.
- KLMA_10005_folding [cell envelope] => r 1354 9 complex [cytoplasm]. r_1354_9_complex_formation, no gene assigned.
- KLMA_10005_folding [cell envelope] => r 1356 7 complex [cytoplasm]. r_1356_7_complex_formation, no gene assigned.
- KLMA_10005_folding [cell envelope] => r 1357 10 complex [cytoplasm]. r_1357_10_complex_formation, no gene assigned.
- KLMA_10005_folding [cell envelope] => r 1361 9 complex [cytoplasm]. r_1361_9_complex_formation, no gene assigned.
- KLMA_10005_folding [cell envelope] => r 1363 10 complex [cytoplasm]. r_1363_10_complex_formation, no gene assigned.
- KLMA_10005_folding [cell envelope] => r 1364 9 complex [cytoplasm]. r_1364_9_complex_formation, no gene assigned.
- KLMA_10005_folding [cell envelope] => r 1365 9 complex [cytoplasm]. r_1365_9_complex_formation, no gene assigned.
- KLMA_10005_folding [cell envelope] => r 1367 10 complex [cytoplasm]. r_1367_10_complex_formation, no gene assigned.
- KLMA_10005_folding [cell envelope] => r 1368 7 complex [cytoplasm]. r_1368_7_complex_formation, no gene assigned.
- KLMA_10005_folding [cell envelope] => r 1369 9 complex [cytoplasm]. r_1369_9_complex_formation, no gene assigned.
- KLMA_10005_folding [cell envelope] => r 1371 9 complex [cytoplasm]. r_1371_9_complex_formation, no gene assigned.
- KLMA_10005_folding [cell envelope] => r 1373 9 complex [cytoplasm]. r_1373_9_complex_formation, no gene assigned.
- KLMA_10005_folding [cell envelope] => r 1374 9 complex [cytoplasm]. r_1374_9_complex_formation, no gene assigned.
- KLMA_10005_folding [cell envelope] => r 1375 9 complex [cytoplasm]. r_1375_9_complex_formation, no gene assigned.
- KLMA_10005_folding [cell envelope] => r 1376 9 complex [cytoplasm]. r_1376_9_complex_formation, no gene assigned.
- KLMA_10005_folding [cell envelope] => r 1377 10 complex [cytoplasm]. r_1377_10_complex_formation, no gene assigned.
- KLMA_10005_folding [cell envelope] => r 1378 10 complex [cytoplasm]. r_1378_10_complex_formation, no gene assigned.
- KLMA_10005_folding [cell envelope] => r 1379 9 complex [cytoplasm]. r_1379_9_complex_formation, no gene assigned.
- KLMA_10005_folding [cell envelope] => r 1394 1 fwd complex [cytoplasm]. r_1394_1_fwd_complex_formation, no gene assigned.
- KLMA_10005_folding [cell envelope] => r 1394 1 rvs complex [cytoplasm]. r_1394_1_rvs_complex_formation, no gene assigned.
- KLMA_10005_folding [cell envelope] => r 1401 9 complex [cytoplasm]. r_1401_9_complex_formation, no gene assigned.
- KLMA_10005_folding [cell envelope] => r 1402 9 complex [cytoplasm]. r_1402_9_complex_formation, no gene assigned.
- KLMA_10005_folding [cell envelope] => r 1403 9 complex [cytoplasm]. r_1403_9_complex_formation, no gene assigned.
- KLMA_10005_folding [cell envelope] => r 1559 9 complex [cytoplasm]. r_1559_9_complex_formation, no gene assigned.
- KLMA_10005_folding [cell envelope] => r 1560 9 complex [cytoplasm]. r_1560_9_complex_formation, no gene assigned.
- 15 ATP [cytoplasm] + 15 H2O [cytoplasm] + KLMA 10008 translocate 3 [cytoplasm] => 15 H+ [cytoplasm] + 15 ADP [cytoplasm] + 15 phosphate [cytoplasm] + KLMA_10008 [endoplasmic reticulum]. KLMA_10008_Post_translation_PSTA_sec_BIP_NEFS_complex, no gene assigned.
- 8 Ubiquitin for Transfer [cytoplasm] + KLMA_10008_misf_G5 [endoplasmic reticulum] => 8 Ubiquitin [cytoplasm] + KLMA 10008 misf G6 [cytoplasm]. KLMA_10008_Survaliancecplx formation of misfoled protein_Yos9p_Hrd1p_Hrd3p, no gene assigned.
- H2O [cytoplasm] + GTP [cytoplasm] + KLMA 10008 mature[Golgi] [Golgi] => H+ [cytoplasm] + phosphate [cytoplasm] + GDP [cytoplasm] + KLMA_10008_folding [cell envelope]. KLMA 10008 mature LDSV Arf1p Sec3p Sec5p Sec6p Sec8p Sec10p Sec15p Exo70p Exo84p Sec4p Chc1p Clc1p, no gene assigned.
- KLMA_10008_folding [cell envelope] => r 1414 2 fwd complex [cytoplasm]. r_1414_2_fwd_complex_formation, no gene assigned.
- KLMA_10008_folding [cell envelope] => r 1414 2 rvs complex [cytoplasm]. r_1414_2_rvs_complex_formation, no gene assigned.
- KLMA_10008_folding [cell envelope] => r 1415 3 fwd complex [cytoplasm]. r_1415_3_fwd_complex_formation, no gene assigned.
- KLMA_10008_folding [cell envelope] => r 1415 3 rvs complex [cytoplasm]. r_1415_3_rvs_complex_formation, no gene assigned.
- KLMA_10008_folding [cell envelope] => r 1435 3 fwd complex [cytoplasm]. r_1435_3_fwd_complex_formation, no gene assigned.
- KLMA_10008_folding [cell envelope] => r 1435 3 rvs complex [cytoplasm]. r_1435_3_rvs_complex_formation, no gene assigned.
- KLMA_10008_folding [cell envelope] => r 1436 3 fwd complex [cytoplasm]. r_1436_3_fwd_complex_formation, no gene assigned.
- KLMA_10008_folding [cell envelope] => r 1436 3 rvs complex [cytoplasm]. r_1436_3_rvs_complex_formation, no gene assigned.
- KLMA_10008_folding [cell envelope] => r 1441 3 fwd complex [cytoplasm]. r_1441_3_fwd_complex_formation, no gene assigned.
- KLMA_10008_folding [cell envelope] => r 1441 3 rvs complex [cytoplasm]. r_1441_3_rvs_complex_formation, no gene assigned.
- KLMA_10008_folding [cell envelope] => r 1447 2 fwd complex [cytoplasm]. r_1447_2_fwd_complex_formation, no gene assigned.
- KLMA_10008_folding [cell envelope] => r 1447 2 rvs complex [cytoplasm]. r_1447_2_rvs_complex_formation, no gene assigned.
- KLMA_10008_folding [cell envelope] => r 1459 3 fwd complex [cytoplasm]. r_1459_3_fwd_complex_formation, no gene assigned.
- KLMA_10008_folding [cell envelope] => r 1459 3 rvs complex [cytoplasm]. r_1459_3_rvs_complex_formation, no gene assigned.
- KLMA_10008_folding [cell envelope] => r 1460 4 fwd complex [cytoplasm]. r_1460_4_fwd_complex_formation, no gene assigned.
- KLMA_10008_folding [cell envelope] => r 1460 4 rvs complex [cytoplasm]. r_1460_4_rvs_complex_formation, no gene assigned.
- KLMA_10008_folding [cell envelope] => r 1471 3 fwd complex [cytoplasm]. r_1471_3_fwd_complex_formation, no gene assigned.
- KLMA_10008_folding [cell envelope] => r 1471 3 rvs complex [cytoplasm]. r_1471_3_rvs_complex_formation, no gene assigned.
- KLMA_10008_folding [cell envelope] => r 1472 3 fwd complex [cytoplasm]. r_1472_3_fwd_complex_formation, no gene assigned.
- KLMA_10008_folding [cell envelope] => r 1472 3 rvs complex [cytoplasm]. r_1472_3_rvs_complex_formation, no gene assigned.
- KLMA_10008_folding [cell envelope] => r 1479 3 fwd complex [cytoplasm]. r_1479_3_fwd_complex_formation, no gene assigned.
- KLMA_10008_folding [cell envelope] => r 1479 3 rvs complex [cytoplasm]. r_1479_3_rvs_complex_formation, no gene assigned.
- KLMA_10008_folding [cell envelope] => r 1489 3 complex [cytoplasm]. r_1489_3_complex_formation, no gene assigned.
- KLMA_10008_folding [cell envelope] => r 1490 4 fwd complex [cytoplasm]. r_1490_4_fwd_complex_formation, no gene assigned.
- KLMA_10008_folding [cell envelope] => r 1490 4 rvs complex [cytoplasm]. r_1490_4_rvs_complex_formation, no gene assigned.
- KLMA_10008_folding [cell envelope] => r 1492 2 fwd complex [cytoplasm]. r_1492_2_fwd_complex_formation, no gene assigned.
- KLMA_10008_folding [cell envelope] => r 1492 2 rvs complex [cytoplasm]. r_1492_2_rvs_complex_formation, no gene assigned.
- KLMA_10008_folding [cell envelope] => r 1493 3 fwd complex [cytoplasm]. r_1493_3_fwd_complex_formation, no gene assigned.
- KLMA_10008_folding [cell envelope] => r 1493 3 rvs complex [cytoplasm]. r_1493_3_rvs_complex_formation, no gene assigned.
- KLMA_10008_folding [cell envelope] => r 1494 3 fwd complex [cytoplasm]. r_1494_3_fwd_complex_formation, no gene assigned.
- KLMA_10008_folding [cell envelope] => r 1494 3 rvs complex [cytoplasm]. r_1494_3_rvs_complex_formation, no gene assigned.
- KLMA_10008_folding [cell envelope] => r 1584 2 fwd complex [cytoplasm]. r_1584_2_fwd_complex_formation, no gene assigned.
- KLMA_10008_folding [cell envelope] => r 1584 2 rvs complex [cytoplasm]. r_1584_2_rvs_complex_formation, no gene assigned.
- KLMA_10008_folding [cell envelope] => r 1643 2 fwd complex [cytoplasm]. r_1643_2_fwd_complex_formation, no gene assigned.
- KLMA_10008_folding [cell envelope] => r 1643 2 rvs complex [cytoplasm]. r_1643_2_rvs_complex_formation, no gene assigned.
- KLMA_10008_folding [cell envelope] => r 1644 2 fwd complex [cytoplasm]. r_1644_2_fwd_complex_formation, no gene assigned.
- KLMA_10008_folding [cell envelope] => r 1644 2 rvs complex [cytoplasm]. r_1644_2_rvs_complex_formation, no gene assigned.
- KLMA_10008_folding [cell envelope] => r 1658 2 fwd complex [cytoplasm]. r_1658_2_fwd_complex_formation, no gene assigned.
- KLMA_10008_folding [cell envelope] => r 1658 2 rvs complex [cytoplasm]. r_1658_2_rvs_complex_formation, no gene assigned.
- KLMA_10008_folding [cell envelope] => r 1661 2 fwd complex [cytoplasm]. r_1661_2_fwd_complex_formation, no gene assigned.
- KLMA_10008_folding [cell envelope] => r 1661 2 rvs complex [cytoplasm]. r_1661_2_rvs_complex_formation, no gene assigned.
- KLMA_10008_folding [cell envelope] => r 1666 2 fwd complex [cytoplasm]. r_1666_2_fwd_complex_formation, no gene assigned.
- KLMA_10008_folding [cell envelope] => r 1666 2 rvs complex [cytoplasm]. r_1666_2_rvs_complex_formation, no gene assigned.
- H2O [cytoplasm] + KLMA 10009 translocate 3 [cytoplasm] => KLMA_10009 [endoplasmic reticulum] + KLMA_10009_sp [endoplasmic reticulum]. KLMA_10009 Signal peptidase, no gene assigned.
- KLMA_10009_sp [endoplasmic reticulum] => KLMA 10009 sp [cytoplasm]. KLMA_10009_export sp to cytosol, no gene assigned.
- 8 Ubiquitin for Transfer [cytoplasm] + KLMA_10009_M9_misf_G5 [endoplasmic reticulum] => 8 Ubiquitin [cytoplasm] + KLMA 10009 M9 misf G6 [cytoplasm]. KLMA_10009_M9_Survaliancecplx formation of misfoled protein_Yos9p_Hrd1p_Hrd3p, no gene assigned.
- KLMA 10009 M9 misf G6 [cytoplasm] => 2 N-acetyl-alpha-D-glucosamine 1-phosphate [cytoplasm] + 7 D-mannose [endoplasmic reticulum] + KLMA 10009 misfolding [cytoplasm]. KLMA 10009 M9 ERAD sec Dsk2p Rad23p Png1p Uba1p complex, no gene assigned.
- H2O [cytoplasm] + GTP [cytoplasm] + KLMA 10009 M8 GNG G4 mature[Golgi] [Golgi] => H+ [cytoplasm] + phosphate [cytoplasm] + GDP [cytoplasm] + KLMA_10009_folding [cell envelope]. KLMA 10009 M8 GNG G4 mature LDSV Arf1p Sec3p Sec5p Sec6p Sec8p Sec10p Sec15p Exo70p Exo84p Sec4p Chc1p Clc1p, no gene assigned.
- KLMA_10009_folding [cell envelope] => r 1415 9 fwd complex [cytoplasm]. r_1415_9_fwd_complex_formation, no gene assigned.
- KLMA_10009_folding [cell envelope] => r 1415 9 rvs complex [cytoplasm]. r_1415_9_rvs_complex_formation, no gene assigned.
- KLMA_10009_folding [cell envelope] => r 1425 6 fwd complex [cytoplasm]. r_1425_6_fwd_complex_formation, no gene assigned.
- KLMA_10009_folding [cell envelope] => r 1425 6 rvs complex [cytoplasm]. r_1425_6_rvs_complex_formation, no gene assigned.
- KLMA_10009_folding [cell envelope] => r 1435 9 fwd complex [cytoplasm]. r_1435_9_fwd_complex_formation, no gene assigned.
- KLMA_10009_folding [cell envelope] => r 1435 9 rvs complex [cytoplasm]. r_1435_9_rvs_complex_formation, no gene assigned.
- KLMA_10009_folding [cell envelope] => r 1436 9 fwd complex [cytoplasm]. r_1436_9_fwd_complex_formation, no gene assigned.
- KLMA_10009_folding [cell envelope] => r 1436 9 rvs complex [cytoplasm]. r_1436_9_rvs_complex_formation, no gene assigned.
- KLMA_10009_folding [cell envelope] => r 1441 9 fwd complex [cytoplasm]. r_1441_9_fwd_complex_formation, no gene assigned.
- KLMA_10009_folding [cell envelope] => r 1441 9 rvs complex [cytoplasm]. r_1441_9_rvs_complex_formation, no gene assigned.
- KLMA_10009_folding [cell envelope] => r 1452 6 fwd complex [cytoplasm]. r_1452_6_fwd_complex_formation, no gene assigned.
- KLMA_10009_folding [cell envelope] => r 1452 6 rvs complex [cytoplasm]. r_1452_6_rvs_complex_formation, no gene assigned.
- KLMA_10009_folding [cell envelope] => r 1453 9 fwd complex [cytoplasm]. r_1453_9_fwd_complex_formation, no gene assigned.
- KLMA_10009_folding [cell envelope] => r 1453 9 rvs complex [cytoplasm]. r_1453_9_rvs_complex_formation, no gene assigned.
- KLMA_10009_folding [cell envelope] => r 1455 5 fwd complex [cytoplasm]. r_1455_5_fwd_complex_formation, no gene assigned.
- KLMA_10009_folding [cell envelope] => r 1455 5 rvs complex [cytoplasm]. r_1455_5_rvs_complex_formation, no gene assigned.
- KLMA_10009_folding [cell envelope] => r 1457 5 fwd complex [cytoplasm]. r_1457_5_fwd_complex_formation, no gene assigned.
- KLMA_10009_folding [cell envelope] => r 1457 5 rvs complex [cytoplasm]. r_1457_5_rvs_complex_formation, no gene assigned.
- KLMA_10009_folding [cell envelope] => r 1458 9 fwd complex [cytoplasm]. r_1458_9_fwd_complex_formation, no gene assigned.
- KLMA_10009_folding [cell envelope] => r 1458 9 rvs complex [cytoplasm]. r_1458_9_rvs_complex_formation, no gene assigned.
- KLMA_10009_folding [cell envelope] => r 1459 9 fwd complex [cytoplasm]. r_1459_9_fwd_complex_formation, no gene assigned.
- KLMA_10009_folding [cell envelope] => r 1459 9 rvs complex [cytoplasm]. r_1459_9_rvs_complex_formation, no gene assigned.
- KLMA_10009_folding [cell envelope] => r 1460 10 fwd complex [cytoplasm]. r_1460_10_fwd_complex_formation, no gene assigned.
- KLMA_10009_folding [cell envelope] => r 1460 10 rvs complex [cytoplasm]. r_1460_10_rvs_complex_formation, no gene assigned.
- KLMA_10009_folding [cell envelope] => r 1464 10 fwd complex [cytoplasm]. r_1464_10_fwd_complex_formation, no gene assigned.
- KLMA_10009_folding [cell envelope] => r 1464 10 rvs complex [cytoplasm]. r_1464_10_rvs_complex_formation, no gene assigned.
- KLMA_10009_folding [cell envelope] => r 1465 9 fwd complex [cytoplasm]. r_1465_9_fwd_complex_formation, no gene assigned.
- KLMA_10009_folding [cell envelope] => r 1465 9 rvs complex [cytoplasm]. r_1465_9_rvs_complex_formation, no gene assigned.
- KLMA_10009_folding [cell envelope] => r 1467 6 fwd complex [cytoplasm]. r_1467_6_fwd_complex_formation, no gene assigned.